AGORA2 Lactococcus garvieae DCC43: Bile acid metabolism
Organism: Lactococcus garvieae DCC43
3 reactions and 5 genes.
Reactions are grouped by the subsystem they have in other AGORA2 strains.

reaction | equation | compartment | EC | gene rule | PMID
7alpha,12alpha-dihydroxy-3-oxochol-4-enoate hydro-lyase | 7alpha,12alpha-Dihydroxy-3-oxochol-4-enoate <=> H2O + 12alpha-Hydroxy-3-oxochola-4,6-dienoate | cytoplasm | - | WP_003136698.1 | -
Glycodeoxycholate hydrolysis by bile salt hydrolase (EC 3.5.1.24) | Glycodeoxycholic Acid + H2O => deoxycholic acid + Glycine + H+ | extracellular | - | C426_RS05895 or WP_003134541.1 or WP_004259549.1 or C426_RS09790 | -
Taurodeoxycholate hydrolysis by bile salt hydrolase (EC 3.5.1.24) | H2O + Taurodeoxycholic acid => deoxycholic acid + Taurine | extracellular | - | WP_004259549.1 or C426_RS09790 or C426_RS05895 or WP_003134541.1 | -